Valine, leucine, and isoleucine metabolism in an organism or community that the file does not name
Subsystem of SRR9220697.asm1 (Gibbons-Lab/2021_microbiome_course_data), a genome-scale metabolic model of an organism or community that the file does not name. It holds 19 reactions and 10 genes.
The model file names no subsystems; reactions are grouped by the subsystem or pathway that their identifiers have in BiGG, VMH, KEGG or MetaCyc, so a group may be only a fragment of its pathway.

reaction | equation | compartment | EC | gene rule | PMID
3AIBT2: L 3 aminoisobutyrate transaminase | L-Alanine + (S)-Methylmalonate semialdehyde <=> L-3-Amino-isobutanoate + Pyruvate | cytosol | - | k141_48_42 | -
ACHBS: 2-aceto-2-hydroxybutanoate synthase | 2-Oxobutanoate + H+ + Pyruvate => (S)-2-Aceto-2-hydroxybutanoate + CO2 | cytosol | 2.2.1.6 | k141_43_18 or k141_60_65 | -
ACLS: Acetolactate synthase | H+ + 2 Pyruvate => (S)-2-Acetolactate + CO2 | cytosol | 2.2.1.6 | k141_43_18 or k141_60_65 | -
VPAMTr: Valine-pyruvate aminotransferase | 3-Methyl-2-oxobutanoate + L-Alanine <=> Pyruvate + L-Valine | cytosol | 2.6.1.66 | k141_22_95 | -
VALTA: Valine transaminase | 2-Oxoglutarate + L-Valine <=> 3-Methyl-2-oxobutanoate + L-Glutamate | cytosol | 2.6.1.42, 2.6.1.6 | k141_48_289 or k141_62_29 | -
IPPS: 2-isopropylmalate synthase | 3-Methyl-2-oxobutanoate + Acetyl-CoA + H2O => 3-Carboxy-3-hydroxy-4-methylpentanoate + CoA + H+ | cytosol | 2.3.3.13 | - | -
IPPMIb: 2-isopropylmalate hydratase | 2-Isopropylmaleate + H2O <=> 3-Carboxy-3-hydroxy-4-methylpentanoate | cytosol | 4.2.1.33 | - | -
ILETA: Isoleucine transaminase | 2-Oxoglutarate + L-Isoleucine <=> (S)-3-Methyl-2-oxopentanoate + L-Glutamate | cytosol | 2.6.1.42 | k141_62_29 | -
LEUTA: Leucine transaminase | 2-Oxoglutarate + L-Leucine <=> 4-Methyl-2-oxopentanoate + L-Glutamate | cytosol | 2.6.1.42, 2.6.1.6, 2.6.1.67 | k141_62_29 | -
3HBCOAHL: 3-hydroxyisobutyryl-CoA hydrolase | (S)-3-Hydroxyisobutyryl-CoA + H2O => 3-Hydroxy-2-methylpropanoate + CoA + H+ | cytosol | 3.1.2.4 | - | -
ACOADH2: Acyl CoA dehydrogenase  isobutyryl CoA | 2 Isobutyryl-CoA + O2 => 2 2-Methylprop-2-enoyl-CoA + 2 H2O | cytosol | 1.3.99.2 | - | -
DHAD2: Dihydroxy-acid dehydratase (2,3-dihydroxy-3-methylpentanoate) | (R)-2,3-Dihydroxy-3-methylpentanoate => (S)-3-Methyl-2-oxopentanoate + H2O | cytosol | 4.2.1.9 | - | -
IBHH | 2 methylbutyraldehyde + NADH <=> H+ + Isobutanol + NAD+ | cytosol | - | k141_3_5 or k141_55_43 | -
MMSAD1: Methylmalonate semialdehyde dehydrogenase | 2-Methyl-3-oxopropanoate + CoA + NAD+ => CO2 + NADH + Propanoyl-CoA | cytosol | 1.2.1.27 | k141_57_72 | -
THRD_L: L-threonine deaminase | L-Threonine => 2-Oxobutanoate + Ammonium | cytosol | 4.3.1.19 | k141_43_18 or k141_48_72 | -
DHAD1: Dihydroxy-acid dehydratase (2,3-dihydroxy-3-methylbutanoate) | (R)-2,3-Dihydroxy-3-methylbutanoate => 3-Methyl-2-oxobutanoate + H2O | cytosol | 4.2.1.9 | - | -
IPMD: 3-isopropylmalate dehydrogenase | 3-Carboxy-2-hydroxy-4-methylpentanoate + NAD+ => 3-Carboxy-4-methyl-2-oxopentanoate + H+ + NADH | cytosol | 1.1.1.85 | - | -
OMCDC: 2-Oxo-4-methyl-3-carboxypentanoate decarboxylation | 3-Carboxy-4-methyl-2-oxopentanoate + H+ => 4-Methyl-2-oxopentanoate + CO2 | cytosol | 1.1.1.85 | - | -
IPPMIa: 3-isopropylmalate dehydratase | 3-Carboxy-2-hydroxy-4-methylpentanoate <=> 2-Isopropylmaleate + H2O | cytosol | 4.2.1.33 | - | -

Genes: k141_48_42, k141_43_18, k141_60_65, k141_3_5, k141_55_43, k141_62_29, k141_57_72, k141_48_72, k141_48_289, k141_22_95